# Phenylalanine, tyrosine and tryptophan biosynthesis - Achromobacter sp. PD1
KEGG pathway acpd00400
Organism: Achromobacter sp. PD1 (Prokaryotes > Bacteria > Betaproteobacteria > Achromobacter)
Derived from the reference map by orthology, which does not show that the pathway is active here.
Only part of this genome's gene assignments is listed here.
Class: Metabolism > Amino acid metabolism

Phenylalanine biosynthesis, chorismate => phenylpyruvate => phenylalanine (module M00024, complete in this genome)
Step 1: Chorismate <=> Prephenate (R01715, EC 5.4.99.5). Catalysed by chorismate mutase / prephenate dehydratase: pheA (ACM1PE_04370).
Step 2: Prephenate => Phenylpyruvate. Prephenate <=> Phenylpyruvate + H2O + CO2 (R01373, EC 4.2.1.51). Catalysed by chorismate mutase / prephenate dehydratase: pheA.
Step 3: Phenylpyruvate <=> L-Phenylalanine. L-Phenylalanine + 2-Oxoglutarate <=> Phenylpyruvate + L-Glutamate (R00694, EC 2.6.1.9). Catalysed by histidinol-phosphate aminotransferase: hisC (ACM1PE_04375), hisC (ACM1PE_06370), hisC (ACM1PE_24690), hisC (ACM1PE_28080).

Shikimate pathway, phosphoenolpyruvate + erythrose-4P => chorismate (module M00022, partly present)
Step 1: Phosphoenolpyruvate + D-Erythrose 4-phosphate => 2-Dehydro-3-deoxy-D-arabino-heptonate 7-phosphate. Phosphoenolpyruvate + D-Erythrose 4-phosphate + H2O <=> 2-Dehydro-3-deoxy-D-arabino-heptonate 7-phosphate + Orthophosphate (R01826, EC 2.5.1.54). Catalysed by 3-deoxy-7-phosphoheptulonate synthase: aroG (ACM1PE_05325).
Step 2: 2-Dehydro-3-deoxy-D-arabino-heptonate 7-phosphate => 3-Dehydroquinate. 2-Dehydro-3-deoxy-D-arabino-heptonate 7-phosphate <=> 3-Dehydroquinate + Orthophosphate (R03083, EC 4.2.3.4). Catalysed by 3-dehydroquinate synthase: aroB (ACM1PE_29725).
Step 3: 3-Dehydroquinate <=> 3-Dehydroshikimate. 3-Dehydroquinate <=> 3-Dehydroshikimate + H2O (R03084, EC 4.2.1.10). Catalysed by 3-dehydroquinate dehydratase II: aroQ (ACM1PE_32310).
Step 4: 3-Dehydroshikimate <=> Shikimate. Reaction R02413.
Step 5: Shikimate => Shikimate 3-phosphate. Reaction R02412.
Step 6: Shikimate 3-phosphate <=> 5-O-(1-Carboxyvinyl)-3-phosphoshikimate. Phosphoenolpyruvate + Shikimate 3-phosphate <=> Orthophosphate + 5-O-(1-Carboxyvinyl)-3-phosphoshikimate (R03460, EC 2.5.1.19). Catalysed by 3-phosphoshikimate 1-carboxyvinyltransferase: aroA (ACM1PE_04385).
Step 7: 5-O-(1-Carboxyvinyl)-3-phosphoshikimate => Chorismate. 5-O-(1-Carboxyvinyl)-3-phosphoshikimate <=> Chorismate + Orthophosphate (R01714, EC 4.2.3.5). Catalysed by chorismate synthase: aroC (ACM1PE_06615).

Further reactions
  Chorismate => Anthranilate. Chorismate + Ammonia <=> Anthranilate + Pyruvate + H2O (R00985, EC 4.1.3.27). Catalysed by anthranilate synthase component I: trpE (ACM1PE_27230).
  Chorismate => Anthranilate. Chorismate + L-Glutamine <=> Anthranilate + Pyruvate + L-Glutamate (R00986, EC 4.1.3.27). Catalysed by anthranilate synthase component I: trpE.
  3-(4-Hydroxyphenyl)pyruvate <=> L-Tyrosine. L-Tyrosine + 2-Oxoglutarate <=> 3-(4-Hydroxyphenyl)pyruvate + L-Glutamate (R00734, EC 2.6.1.9). Catalysed by histidinol-phosphate aminotransferase: hisC.
  L-Arogenate => L-Phenylalanine. L-Arogenate <=> L-Phenylalanine + H2O + CO2 (R00691, EC 4.2.1.51). Catalysed by chorismate mutase / prephenate dehydratase: pheA.

Modules complete in this genome
  Phenylalanine biosynthesis, chorismate => phenylpyruvate => phenylalanine (M00024)
